# Cardiolipin Biosynthesis CL(16:1(9Z)/20:3(11Z,14Z,17Z)/18:0/20:4(5Z,8Z,11Z,14Z)) (SMP0641806)

Organism: Rattus norvegicus
Category: Metabolite Pathway / Metabolic
Propagated by homology from SMP0210827

## Description
Cardiolipin (CL) is an important component of the inner mitochondrial membrane where it constitutes about 20% of the total lipid composition. It is essential for the optimal function of numerous enzymes that are involved in mitochondrial energy metabolism (Wikipedia). Cardiolipin biosynthesis occurs mainly in the mitochondria, but there also exists an alternative synthesis route for CDP-diacylglycerol that takes place in the endoplasmic reticulum. This second route may supplement this pathway. All membrane-localized enzymes are coloured dark green in the image. First, dihydroxyacetone phosphate (or glycerone phosphate) from glycolysis is used by the cytosolic enzyme glycerol-3-phosphate dehydrogenase [NAD(+)] to synthesize sn-glycerol 3-phosphate. Second, the mitochondrial outer membrane enzyme glycerol-3-phosphate acyltransferase esterifies an acyl-group to the sn-1 position of sn-glycerol 3-phosphate to form 1-acyl-sn-glycerol 3-phosphate (lysophosphatidic acid or LPA). Third, the enzyme 1-acyl-sn-glycerol-3-phosphate acyltransferase converts LPA into phosphatidic acid (PA or 1,2-diacyl-sn-glycerol 3-phosphate) by esterifying an acyl-group to the sn-2 position of the glycerol backbone. PA is then transferred to the inner mitochondrial membrane to continue cardiolipin synthesis. Fourth, magnesium-dependent phosphatidate cytidylyltransferase catalyzes the conversion of PA into CDP-diacylglycerol. Fifth, CDP-diacylglycerol--glycerol-3-phosphate 3-phosphatidyltransferase synthesizes phosphatidylglycerophosphate (PGP). Sixth, phosphatidylglycerophosphatase and protein-tyrosine phosphatase dephosphorylates PGP to form phosphatidylglycerol (PG). Last, cardiolipin synthase catalyzes the synthesis of cardiolipin by transferring a phosphatidyl group from a second CDP-diacylglycerol to PG. It requires a divalent metal cation cofactor.

## References
PMID 15057822, PMID 22673903, PMID 15489334, PMID 15632090